Terpenoid backbone biosynthesis - Colwellia sp. PAMC 20917
KEGG pathway coz00900
Organism: Colwellia sp. PAMC 20917 (Prokaryotes > Bacteria > other Gammaproteobacteria > Colwellia)
Derived from the reference map by orthology, which does not show that the pathway is active here.
Class: Metabolism > Metabolism of terpenoids and polyketides

Terpenoids, also known as isoprenoids, are a large class of natural products consisting of isoprene (C5) units. There are two biosynthetic pathways, the mevalonate pathway and the non-mevalonate pathway or the MEP/DOXP pathway, for the terpenoid building blocks: isopentenyl diphosphate (IPP) and dimethylallyl diphosphate (DMAPP). The action of prenyltransferases then generates higher-order building blocks: geranyl diphosphate (GPP), farsenyl diphosphate (FPP), and geranylgeranyl diphosphate (GGPP), which are the precursors of monoterpenoids (C10), sesquiterpenoids (C15), and diterpenoids (C20), respectively. Condensation of these building blocks gives rise to the precursors of sterols (C30) and carotenoids (C40). The MEP/DOXP pathway is absent in higher animals and fungi, but in green plants the MEP/DOXP and mevalonate pathways co-exist in separate cellular compartments. The MEP/DOXP pathway, operating in the plastids, is responsible for the formation of essential oil monoterpenes and linalyl acetate, some sesquiterpenes, diterpenes, and carotenoids and phytol. The mevalonate pathway, operating in the cytosol, gives rise to triterpenes, sterols, and most sesquiterpenes.

C5 isoprenoid biosynthesis, non-mevalonate pathway (module M00096, partly present):
1) D-Glyceraldehyde 3-phosphate + Pyruvate <=> 1-Deoxy-D-xylulose 5-phosphate. Pyruvate + D-Glyceraldehyde 3-phosphate <=> 1-Deoxy-D-xylulose 5-phosphate + CO2 (R05636, EC 2.2.1.7). Catalysed by 1-deoxy-D-xylulose-5-phosphate synthase: A3Q34_13730.
2) 1-Deoxy-D-xylulose 5-phosphate => 2-C-Methyl-D-erythritol 4-phosphate. 2-C-Methyl-D-erythritol 4-phosphate + NADP+ <=> 1-Deoxy-D-xylulose 5-phosphate + NADPH + H+ (R05688, EC 1.1.1.267). Catalysed by 1-deoxy-D-xylulose-5-phosphate reductoisomerase: A3Q34_03300.
3) 2-C-Methyl-D-erythritol 4-phosphate => 4-(Cytidine 5'-diphospho)-2-C-methyl-D-erythritol. 2-C-Methyl-D-erythritol 4-phosphate + CTP <=> 4-(Cytidine 5'-diphospho)-2-C-methyl-D-erythritol + Diphosphate (R05633, EC 2.7.7.60). Catalysed by 2-C-methyl-D-erythritol 4-phosphate cytidylyltransferase: A3Q34_05820.
4) 4-(Cytidine 5'-diphospho)-2-C-methyl-D-erythritol => 2-Phospho-4-(cytidine 5'-diphospho)-2-C-methyl-D-erythritol. 4-(Cytidine 5'-diphospho)-2-C-methyl-D-erythritol + ATP <=> 2-Phospho-4-(cytidine 5'-diphospho)-2-C-methyl-D-erythritol + ADP (R05634, EC 2.7.1.148). Catalysed by 4-diphosphocytidyl-2-C-methyl-D-erythritol kinase: A3Q34_15445.
5) 2-Phospho-4-(cytidine 5'-diphospho)-2-C-methyl-D-erythritol => 2-C-Methyl-D-erythritol 2,4-cyclodiphosphate. 2-Phospho-4-(cytidine 5'-diphospho)-2-C-methyl-D-erythritol <=> 2-C-Methyl-D-erythritol 2,4-cyclodiphosphate + CMP (R05637, EC 4.6.1.12). Catalysed by 2-C-methyl-D-erythritol 2,4-cyclodiphosphate synthase: ispF (A3Q34_05815).
6) 2-C-Methyl-D-erythritol 2,4-cyclodiphosphate => 1-Hydroxy-2-methyl-2-butenyl 4-diphosphate. 2-C-Methyl-D-erythritol 2,4-cyclodiphosphate + 2 Reduced ferredoxin <=> 1-Hydroxy-2-methyl-2-butenyl 4-diphosphate + H2O + 2 Oxidized ferredoxin (R08689, EC 1.17.7.1). Catalysed by (E)-4-hydroxy-3-methylbut-2-enyl-diphosphate synthase: A3Q34_07545. Alternatively: 1-Hydroxy-2-methyl-2-butenyl 4-diphosphate + H2O + Oxidized flavodoxin <=> 2-C-Methyl-D-erythritol 2,4-cyclodiphosphate + Reduced flavodoxin (R10859, EC 1.17.7.3). Catalysed by (E)-4-hydroxy-3-methylbut-2-enyl-diphosphate synthase: A3Q34_07545.
7) 1-Hydroxy-2-methyl-2-butenyl 4-diphosphate => Isopentenyl diphosphate. 1-Hydroxy-2-methyl-2-butenyl 4-diphosphate + 2 Reduced ferredoxin + 2 H+ <=> Isopentenyl diphosphate + 2 Oxidized ferredoxin + H2O (R05884, EC 1.17.7.4). Catalysed by 4-hydroxy-3-methylbut-2-en-1-yl diphosphate reductase: ispH (A3Q34_05705).
8) Isopentenyl diphosphate <=> Dimethylallyl diphosphate. Reaction R01123. No gene is listed for this step.

C10-C20 isoprenoid biosynthesis, bacteria (module M00364, partly present):
1) Dimethylallyl diphosphate + Isopentenyl diphosphate => Geranyl diphosphate. Dimethylallyl diphosphate + Isopentenyl diphosphate <=> Diphosphate + Geranyl diphosphate (R01658, EC 2.5.1.1). Catalysed by farnesyl diphosphate synthase: A3Q34_13735.
2) Geranyl diphosphate + Isopentenyl diphosphate => trans,trans-Farnesyl diphosphate. Geranyl diphosphate + Isopentenyl diphosphate <=> Diphosphate + trans,trans-Farnesyl diphosphate (R02003, EC 2.5.1.10). Catalysed by farnesyl diphosphate synthase: A3Q34_13735.
3) trans,trans-Farnesyl diphosphate + Isopentenyl diphosphate => Geranylgeranyl diphosphate. Reaction R02061. No gene is listed for this step.

Further reactions:
Acetyl-CoA <=> Acetoacetyl-CoA. 2 Acetyl-CoA <=> CoA + Acetoacetyl-CoA (R00238, EC 2.3.1.16, 2.3.1.9). Catalysed by acetyl-CoA C-acetyltransferase: A3Q34_16585; acetyl-CoA acyltransferase: A3Q34_19640.
trans-Anhydromevalonate 5-phosphate => Isopentenyl phosphate. trans-Anhydromevalonate 5-phosphate <=> Isopentenyl phosphate + CO2 (R12895, EC 4.1.1.126). Catalysed by flavin prenyltransferase: A3Q34_12795.
1-Hydroxy-2-methyl-2-butenyl 4-diphosphate => Dimethylallyl diphosphate. Dimethylallyl diphosphate + 2 Oxidized ferredoxin + H2O <=> 1-Hydroxy-2-methyl-2-butenyl 4-diphosphate + 2 Reduced ferredoxin + 2 H+ (R08210, EC 1.17.7.4). Catalysed by 4-hydroxy-3-methylbut-2-en-1-yl diphosphate reductase: ispH.
trans,trans-Farnesyl diphosphate => di-trans,poly-cis-Undecaprenyl diphosphate. trans,trans-Farnesyl diphosphate + 8 Isopentenyl diphosphate <=> di-trans,poly-cis-Undecaprenyl diphosphate + 8 Diphosphate (R06447, EC 2.5.1.31). Catalysed by undecaprenyl diphosphate synthase: A3Q34_03310.
trans,trans-Farnesyl diphosphate => all-trans-Octaprenyl diphosphate. trans,trans-Farnesyl diphosphate + 5 Isopentenyl diphosphate <=> all-trans-Octaprenyl diphosphate + 5 Diphosphate (R09248, EC 2.5.1.90). Catalysed by octaprenyl-diphosphate synthase: A3Q34_12970.
